One subsystem of Path2Models BMID000000141333, a genome-scale metabolic model of Buchnera aphidicola subsp. Schizaphis graminum (strain Sg): 1 reaction and 1 gene.
The model assigns no subsystems; reactions are grouped by the KEGG pathway of their KEGG reaction, so a group may be only a fragment of its pathway. Arrows are two-way because the pipeline did not curate directions.

1. L-tyrosine:2-oxoglutarate aminotransferase, EC 2.6.1.1, 2.6.1.5, 2.6.1.57, 2.6.1.9
   2-oxoglutarate + L-tyrosine zwitterion <-> 3-(4-hydroxyphenyl)pyruvate + L-glutamate  (intracellular)
   Genes: hisC [BUsg094]

Subsystem: Novobiocin biosynthesis